Pathway: Protein export - Escherichia coli DH1
KEGG pathway edj03060
Organism: Escherichia coli DH1 (Prokaryotes > Bacteria > Enterobacteria > Escherichia)
The steps and any description are KEGG's general ones. This genome's genes are matched to them by orthology.
Class: Genetic Information Processing > Folding, sorting and degradation

## Genes
- secY (ECDH1ME8569_3178): preprotein translocase subunit secY [K03076]
- secE (ECDH1ME8569_3840): preprotein translocase [K03073]
- secG (ECDH1ME8569_3064): preprotein translocase IISP family [K03075]
- secD (ECDH1ME8569_0393): conserved hypothetical protein [K03072]
- secF (ECDH1ME8569_0394): preprotein translocase [K03074]
- yajC (ECDH1ME8569_0392): preprotein translocase subunit YajC [K03210]
- yidC (ECDH1ME8569_3593): putative inner membrane protein translocase component [K03217]
- secA (ECDH1ME8569_0095): preprotein translocase subunit SecA [K03070; EC 7.4.2.8]
- secB (ECDH1ME8569_3494): protein-export protein secB [K03071]
- secM (ECDH1ME8569_0094): secretion monitor protein [K13301]
- ffh (ECDH1ME8569_2531): signal recognition particle protein [K03106; EC 3.6.5.4]
- ffs (ECDH1ME8569_o0005): SRP_RNA [K01983]
- ftsY (ECDH1ME8569_3341): cell division protein FtsY [K03110]
- tatA (ECDH1ME8569_3715): twin arginine translocase protein A [K03116]
- tatB (ECDH1ME8569_3716): Sec-independent translocase [K03117]
- tatC (ECDH1ME8569_3717): TatABCE protein translocation system subunit [K03118]
- tatE (ECDH1ME8569_0596): Sec-independent protein translocase protein tatE [K03425]
- lepB (ECDH1ME8569_2495): signal peptidase I [K03100; EC 3.4.21.89]
- lspA (ECDH1ME8569_0024): lipoprotein signal peptidase [K03101; EC 3.4.23.36]
